Metabolic pathways - Lupinus angustifolius (narrow-leaved blue lupine) (part 3 of 14)
KEGG pathway lang01100
Organism: Lupinus angustifolius (narrow-leaved blue lupine) (Eukaryotes > Plants > Eudicots > Pea family)
Derived from the reference map by orthology, which does not show that the pathway is active here.

Lycopene biosynthesis, geranylgeranyl-PP => lycopene (module M00097, complete in this genome):
(12) all-trans-Neurosporene <=> Lycopene. all-trans-Neurosporene + Reduced acceptor + Oxygen <=> Lycopene + Acceptor + 2 H2O (R04800, EC 1.3.5.6). Catalysed by zeta-carotene desaturase: 109336428, 109345421, 109354942.

Histidine biosynthesis, PRPP => histidine (module M00026, complete in this genome):
(1) 5-Phospho-alpha-D-ribose 1-diphosphate <=> 1-(5-Phospho-D-ribosyl)-ATP. 1-(5-Phospho-D-ribosyl)-ATP + Diphosphate <=> ATP + 5-Phospho-alpha-D-ribose 1-diphosphate (R01071, EC 2.4.2.17). Catalysed by ATP phosphoribosyltransferase: 109347734.
(2) 1-(5-Phospho-D-ribosyl)-ATP <=> Phosphoribosyl-AMP. 1-(5-Phospho-D-ribosyl)-ATP + H2O <=> Phosphoribosyl-AMP + Diphosphate (R04035, EC 3.6.1.31). Catalysed by phosphoribosyl-AMP cyclohydrolase / phosphoribosyl-ATP pyrophosphohydrolase: 109335924.
(3) Phosphoribosyl-AMP <=> 5-(5-Phospho-D-ribosylaminoformimino)-1-(5-phosphoribosyl)-imidazole-4-carboxamide. Phosphoribosyl-AMP + H2O <=> 5-(5-Phospho-D-ribosylaminoformimino)-1-(5-phosphoribosyl)-imidazole-4-carboxamide (R04037, EC 3.5.4.19). Catalysed by phosphoribosyl-AMP cyclohydrolase / phosphoribosyl-ATP pyrophosphohydrolase: 109335924.
(4) 5-(5-Phospho-D-ribosylaminoformimino)-1-(5-phosphoribosyl)-imidazole-4-carboxamide <=> N-(5'-Phospho-D-1'-ribulosylformimino)-5-amino-1-(5''-phospho-D-ribosyl)-4-imidazolecarboxamide (R04640, EC 5.3.1.16). Catalysed by phosphoribosylformimino-5-aminoimidazole carboxamide ribotide isomerase: 109347536.
(5) N-(5'-Phospho-D-1'-ribulosylformimino)-5-amino-1-(5''-phospho-D-ribosyl)-4-imidazolecarboxamide <=> D-erythro-1-(Imidazol-4-yl)glycerol 3-phosphate. N-(5'-Phospho-D-1'-ribulosylformimino)-5-amino-1-(5''-phospho-D-ribosyl)-4-imidazolecarboxamide + L-Glutamine <=> D-erythro-1-(Imidazol-4-yl)glycerol 3-phosphate + 1-(5'-Phosphoribosyl)-5-amino-4-imidazolecarboxamide + L-Glutamate (R04558, EC 4.3.2.10). Catalysed by imidazole glycerol-phosphate synthase: 109361172.
(6) D-erythro-1-(Imidazol-4-yl)glycerol 3-phosphate <=> 3-(Imidazol-4-yl)-2-oxopropyl phosphate. D-erythro-1-(Imidazol-4-yl)glycerol 3-phosphate <=> 3-(Imidazol-4-yl)-2-oxopropyl phosphate + H2O (R03457, EC 4.2.1.19). Catalysed by imidazoleglycerol-phosphate dehydratase: 109343539, 109360721.
(7) 3-(Imidazol-4-yl)-2-oxopropyl phosphate <=> L-Histidinol phosphate. L-Histidinol phosphate + 2-Oxoglutarate <=> 3-(Imidazol-4-yl)-2-oxopropyl phosphate + L-Glutamate (R03243, EC 2.6.1.9). Catalysed by histidinol-phosphate aminotransferase: 109325818.
(8) L-Histidinol phosphate <=> L-Histidinol. L-Histidinol phosphate + H2O <=> L-Histidinol + Orthophosphate (R03013, EC 3.1.3.15). Catalysed by inositol-phosphate phosphatase / L-galactose 1-phosphate phosphatase / histidinol-phosphatase: 109327793.
(9) L-Histidinol <=> L-Histidinal. L-Histidinol + NAD+ <=> L-Histidinal + NADH + H+ (R03012, EC 1.1.1.23). Catalysed by histidinol dehydrogenase: 109334301.
(10) L-Histidinal <=> L-Histidine. L-Histidinal + H2O + NAD+ <=> L-Histidine + NADH + H+ (R01163, EC 1.1.1.23). Catalysed by histidinol dehydrogenase: 109334301.

De novo purine biosynthesis, PRPP + glutamine => IMP (module M00048, complete in this genome):
(1) 5-Phospho-alpha-D-ribose 1-diphosphate + L-Glutamine <=> 5-Phosphoribosylamine. 5-Phosphoribosylamine + Diphosphate + L-Glutamate <=> L-Glutamine + 5-Phospho-alpha-D-ribose 1-diphosphate + H2O (R01072, EC 2.4.2.14). Catalysed by amidophosphoribosyltransferase: 109353225, 109353355.
(2) 5-Phosphoribosylamine <=> 5'-Phosphoribosylglycinamide. ATP + 5-Phosphoribosylamine + Glycine <=> ADP + Orthophosphate + 5'-Phosphoribosylglycinamide (R04144, EC 6.3.4.13). Catalysed by phosphoribosylamine---glycine ligase: 109354796.
(3) 5'-Phosphoribosylglycinamide <=> 5'-Phosphoribosyl-N-formylglycinamide. 10-Formyltetrahydrofolate + 5'-Phosphoribosylglycinamide <=> Tetrahydrofolate + 5'-Phosphoribosyl-N-formylglycinamide (R04325, EC 2.1.2.2). Catalysed by phosphoribosylglycinamide formyltransferase: 109357744.
(4) 5'-Phosphoribosyl-N-formylglycinamide <=> 2-(Formamido)-N1-(5'-phosphoribosyl)acetamidine. ATP + 5'-Phosphoribosyl-N-formylglycinamide + L-Glutamine + H2O <=> ADP + Orthophosphate + 2-(Formamido)-N1-(5'-phosphoribosyl)acetamidine + L-Glutamate (R04463, EC 6.3.5.3). Catalysed by phosphoribosylformylglycinamidine synthase: 109329728, 109345110.
(5) 2-(Formamido)-N1-(5'-phosphoribosyl)acetamidine <=> Aminoimidazole ribotide. ATP + 2-(Formamido)-N1-(5'-phosphoribosyl)acetamidine <=> ADP + Orthophosphate + Aminoimidazole ribotide (R04208, EC 6.3.3.1). Catalysed by phosphoribosylformylglycinamidine cyclo-ligase: 109326243, 109328596.
(6) Aminoimidazole ribotide <=> 5-Carboxyamino-1-(5-phospho-D-ribosyl)imidazole. Reaction R07404. No gene is listed for this step.
(7) 5-Carboxyamino-1-(5-phospho-D-ribosyl)imidazole <=> 1-(5-Phospho-D-ribosyl)-5-amino-4-imidazolecarboxylate. Reaction R07405. No gene is listed for this step.
  Alternative to steps 6-7: Aminoimidazole ribotide <=> 1-(5-Phospho-D-ribosyl)-5-amino-4-imidazolecarboxylate. 1-(5-Phospho-D-ribosyl)-5-amino-4-imidazolecarboxylate <=> Aminoimidazole ribotide + CO2 (R04209, EC 4.1.1.21). Catalysed by phosphoribosylaminoimidazole carboxylase: 109345404, 109355206.
(8) 1-(5-Phospho-D-ribosyl)-5-amino-4-imidazolecarboxylate <=> 1-(5'-Phosphoribosyl)-5-amino-4-(N-succinocarboxamide)-imidazole. ATP + 1-(5-Phospho-D-ribosyl)-5-amino-4-imidazolecarboxylate + L-Aspartate <=> ADP + Orthophosphate + 1-(5'-Phosphoribosyl)-5-amino-4-(N-succinocarboxamide)-imidazole (R04591, EC 6.3.2.6). Catalysed by phosphoribosylaminoimidazole-succinocarboxamide synthase: 109359021.
(9) 1-(5'-Phosphoribosyl)-5-amino-4-(N-succinocarboxamide)-imidazole <=> 1-(5'-Phosphoribosyl)-5-amino-4-imidazolecarboxamide. 1-(5'-Phosphoribosyl)-5-amino-4-(N-succinocarboxamide)-imidazole <=> Fumarate + 1-(5'-Phosphoribosyl)-5-amino-4-imidazolecarboxamide (R04559, EC 4.3.2.2). Catalysed by adenylosuccinate lyase: 109360431.
(10) 1-(5'-Phosphoribosyl)-5-amino-4-imidazolecarboxamide <=> 1-(5'-Phosphoribosyl)-5-formamido-4-imidazolecarboxamide. 10-Formyltetrahydrofolate + 1-(5'-Phosphoribosyl)-5-amino-4-imidazolecarboxamide <=> Tetrahydrofolate + 1-(5'-Phosphoribosyl)-5-formamido-4-imidazolecarboxamide (R04560, EC 2.1.2.3). Catalysed by phosphoribosylaminoimidazolecarboxamide formyltransferase / IMP cyclohydrolase: 109362647.
(11) 1-(5'-Phosphoribosyl)-5-formamido-4-imidazolecarboxamide <=> IMP. IMP + H2O <=> 1-(5'-Phosphoribosyl)-5-formamido-4-imidazolecarboxamide (R01127, EC 3.5.4.10). Catalysed by phosphoribosylaminoimidazolecarboxamide formyltransferase / IMP cyclohydrolase: 109362647.

Methionine salvage pathway (module M00034, complete in this genome):
(1) L-Methionine <=> S-Adenosyl-L-methionine. Orthophosphate + Diphosphate + S-Adenosyl-L-methionine <=> ATP + L-Methionine + H2O (R00177, EC 2.5.1.6). Catalysed by S-adenosylmethionine synthetase: 109326564, 109328355, 109329787, 109331848, 109334279, 109338388, 109347603, 109354331, 109355910, 109359384, 109362178.
(2) S-Adenosyl-L-methionine <=> S-Adenosylmethioninamine. S-Adenosyl-L-methionine + H+ <=> S-Adenosylmethioninamine + CO2 (R00178, EC 4.1.1.50). Catalysed by S-adenosylmethionine decarboxylase: 109340277, 109340278, 109341881, 109343435, 109344800, 109352986, 109353498, 109356921, 109357007, 109360598, 109361961.
(3) S-Adenosylmethioninamine <=> 5'-Methylthioadenosine. S-Adenosylmethioninamine + Putrescine <=> 5'-Methylthioadenosine + Spermidine (R01920, EC 2.5.1.16). Catalysed by spermidine synthase: 109327164, 109330471, 109333444, 109344937, 109349203, 109362692.
(4) 5'-Methylthioadenosine <=> 5-Methylthio-D-ribose. 5'-Methylthioadenosine + H2O <=> Adenine + 5-Methylthio-D-ribose (R01401, EC 3.2.2.16). Catalysed by 5'-methylthioadenosine nucleosidase: 109326550.
(5) 5-Methylthio-D-ribose <=> S-Methyl-5-thio-D-ribose 1-phosphate. ATP + 5-Methylthio-D-ribose <=> ADP + S-Methyl-5-thio-D-ribose 1-phosphate (R04143, EC 2.7.1.100). Catalysed by 5-methylthioribose kinase: 109331472, 109336442.
(6) S-Methyl-5-thio-D-ribose 1-phosphate <=> S-Methyl-5-thio-D-ribulose 1-phosphate (R04420, EC 5.3.1.23). Catalysed by methylthioribose-1-phosphate isomerase: 109326802.
(7) S-Methyl-5-thio-D-ribulose 1-phosphate <=> 2,3-Diketo-5-methylthiopentyl-1-phosphate. S-Methyl-5-thio-D-ribulose 1-phosphate <=> 2,3-Diketo-5-methylthiopentyl-1-phosphate + H2O (R07392, EC 4.2.1.109). Catalysed by methylthioribulose 1-phosphate dehydratase / enolase-phosphatase E1: 109334518, 109357367.
(8) 2,3-Diketo-5-methylthiopentyl-1-phosphate <=> 2-Hydroxy-3-keto-5-methylthiopentenyl-1-phosphate. Reaction R07393. No gene is listed for this step.
(9) 2-Hydroxy-3-keto-5-methylthiopentenyl-1-phosphate <=> 1,2-Dihydroxy-5-(methylthio)pent-1-en-3-one. Reaction R07394. No gene is listed for this step.
  Alternative to steps 8-9: 2,3-Diketo-5-methylthiopentyl-1-phosphate <=> 1,2-Dihydroxy-5-(methylthio)pent-1-en-3-one. 2,3-Diketo-5-methylthiopentyl-1-phosphate + H2O <=> 1,2-Dihydroxy-5-(methylthio)pent-1-en-3-one + Orthophosphate (R07395, EC 3.1.3.77). Catalysed by methylthioribulose 1-phosphate dehydratase / enolase-phosphatase E1: 109334518, 109357367.
(10) 1,2-Dihydroxy-5-(methylthio)pent-1-en-3-one <=> 4-Methylthio-2-oxobutanoic acid. 1,2-Dihydroxy-5-(methylthio)pent-1-en-3-one + Oxygen <=> 4-Methylthio-2-oxobutanoic acid + Formate (R07364, EC 1.13.11.54). Catalysed by 1,2-dihydroxy-3-keto-5-methylthiopentene dioxygenase: 109325564, 109363382.
(11) 4-Methylthio-2-oxobutanoic acid => L-Methionine. 4-Methylthio-2-oxobutanoic acid + L-Glutamate <=> L-Methionine + 2-Oxoglutarate (R07396, EC 2.6.1.5). Catalysed by tyrosine aminotransferase: 109325989, 109353397. Alternatively: L-Glutamine + 4-Methylthio-2-oxobutanoic acid <=> 2-Oxoglutaramate + L-Methionine (R12507, EC 2.6.1.117). Catalysed by L-glutamine---4-(methylsulfanyl)-2-oxobutanoate aminotransferase: 109326682, 109328407, 109337997.

Heme biosynthesis, plants and bacteria, glutamate => heme (module M00121, complete in this genome):
(1) L-Glutamate <=> L-Glutamyl-tRNA(Glu). tRNA(Glu) + L-Glutamate + ATP <=> L-Glutamyl-tRNA(Glu) + Diphosphate + AMP (R05578, EC 6.1.1.17). Catalysed by glutamyl-tRNA synthetase: 109335758, 109352113, 109354339, 109362187.
(2) L-Glutamyl-tRNA(Glu) <=> (S)-4-Amino-5-oxopentanoate. L-Glutamyl-tRNA(Glu) + NADPH + H+ <=> (S)-4-Amino-5-oxopentanoate + tRNA(Glu) + NADP+ (R04109, EC 1.2.1.70). Catalysed by glutamyl-tRNA reductase: 109331863, 109334429, 109338605.
(3) (S)-4-Amino-5-oxopentanoate <=> 5-Aminolevulinate. 5-Aminolevulinate <=> (S)-4-Amino-5-oxopentanoate (R02272, EC 5.4.3.8). Catalysed by glutamate-1-semialdehyde 2,1-aminomutase: 109327783.
(4) 5-Aminolevulinate <=> Porphobilinogen. 2 5-Aminolevulinate <=> Porphobilinogen + 2 H2O (R00036, EC 4.2.1.24). Catalysed by porphobilinogen synthase: 109326790, 109328190.
(5) Porphobilinogen <=> Hydroxymethylbilane. 4 Porphobilinogen + H2O <=> Hydroxymethylbilane + 4 Ammonia (R00084, EC 2.5.1.61). Catalysed by hydroxymethylbilane synthase: 109331744, 109332367.
(6) Hydroxymethylbilane <=> Uroporphyrinogen III. Hydroxymethylbilane <=> Uroporphyrinogen III + H2O (R03165, EC 4.2.1.75). Catalysed by uroporphyrinogen-III synthase: 109328665.
(7) Uroporphyrinogen III <=> Coproporphyrinogen III. Uroporphyrinogen III <=> Coproporphyrinogen III + 4 CO2 (R03197, EC 4.1.1.37). Catalysed by uroporphyrinogen decarboxylase: 109348104, 109360481.
(8) Coproporphyrinogen III <=> Protoporphyrinogen IX. Coproporphyrinogen III + Oxygen <=> Protoporphyrinogen IX + 2 CO2 + 2 H2O (R03220, EC 1.3.3.3). Catalysed by coproporphyrinogen III oxidase: 109342177.
(9) Protoporphyrinogen IX <=> Protoporphyrin. Protoporphyrinogen IX + 3 Oxygen <=> Protoporphyrin + 3 Hydrogen peroxide (R03222, EC 1.3.3.4). Catalysed by protoporphyrinogen/coproporphyrinogen III oxidase: 109336032, 109354343, 109358316.
(10) Protoporphyrin <=> Heme. Protoporphyrin + Fe2+ <=> Heme + 2 H+ (R00310, EC 4.98.1.1). Catalysed by protoporphyrin/coproporphyrin ferrochelatase: 109328102, 109339428, 109343834, 109358451.

Phylloquinone biosynthesis, chorismate (+ phytyl-PP) => phylloquinol (module M00932, complete in this genome):
(1) Chorismate <=> Isochorismate (R01717, EC 5.4.4.2). Catalysed by menaquinone-specific isochorismate synthase: 109362985; isochorismate synthase / 2-succinyl-5-enolpyruvyl-6-hydroxy-3-cyclohexene-1-carboxylate synthase / 2-succinyl-6-hydroxy-2,4-cyclohexadiene-1-carboxylate synthase / o-succinylbenzoate synthase: 109332680.
(2) Isochorismate <=> 2-Succinyl-5-enolpyruvyl-6-hydroxy-3-cyclohexene-1-carboxylate. Isochorismate + 2-Oxoglutarate <=> 2-Succinyl-5-enolpyruvyl-6-hydroxy-3-cyclohexene-1-carboxylate + CO2 (R08165, EC 2.2.1.9). Catalysed by isochorismate synthase / 2-succinyl-5-enolpyruvyl-6-hydroxy-3-cyclohexene-1-carboxylate synthase / 2-succinyl-6-hydroxy-2,4-cyclohexadiene-1-carboxylate synthase / o-succinylbenzoate synthase: 109332680.
(3) 2-Succinyl-5-enolpyruvyl-6-hydroxy-3-cyclohexene-1-carboxylate <=> (1R,6R)-6-Hydroxy-2-succinylcyclohexa-2,4-diene-1-carboxylate. 2-Succinyl-5-enolpyruvyl-6-hydroxy-3-cyclohexene-1-carboxylate <=> (1R,6R)-6-Hydroxy-2-succinylcyclohexa-2,4-diene-1-carboxylate + Pyruvate (R08166, EC 4.2.99.20). Catalysed by isochorismate synthase / 2-succinyl-5-enolpyruvyl-6-hydroxy-3-cyclohexene-1-carboxylate synthase / 2-succinyl-6-hydroxy-2,4-cyclohexadiene-1-carboxylate synthase / o-succinylbenzoate synthase: 109332680.
(4) (1R,6R)-6-Hydroxy-2-succinylcyclohexa-2,4-diene-1-carboxylate <=> 2-Succinylbenzoate. 2-Succinylbenzoate + H2O <=> (1R,6R)-6-Hydroxy-2-succinylcyclohexa-2,4-diene-1-carboxylate (R04031, EC 4.2.1.113). Catalysed by isochorismate synthase / 2-succinyl-5-enolpyruvyl-6-hydroxy-3-cyclohexene-1-carboxylate synthase / 2-succinyl-6-hydroxy-2,4-cyclohexadiene-1-carboxylate synthase / o-succinylbenzoate synthase: 109332680.
(5) 2-Succinylbenzoate <=> 2-Succinylbenzoyl-CoA. ATP + 2-Succinylbenzoate + CoA <=> AMP + Diphosphate + 2-Succinylbenzoyl-CoA (R04030, EC 6.2.1.26). Catalysed by o-succinylbenzoate---CoA ligase: 109334378.
(6) 2-Succinylbenzoyl-CoA <=> 1,4-Dihydroxy-2-naphthoyl-CoA. 2-Succinylbenzoyl-CoA <=> 1,4-Dihydroxy-2-naphthoyl-CoA + H2O (R07263, EC 4.1.3.36). Catalysed by naphthoate synthase: 109344942.
(7) 1,4-Dihydroxy-2-naphthoyl-CoA <=> 1,4-Dihydroxy-2-naphthoate. 1,4-Dihydroxy-2-naphthoyl-CoA + H2O <=> 1,4-Dihydroxy-2-naphthoate + CoA (R07262, EC 3.1.2.28). Catalysed by 1,4-dihydroxy-2-naphthoyl-CoA hydrolase: 109327275, 109353050, 109359258.
(8) 1,4-Dihydroxy-2-naphthoate <=> 2-Carboxy-1,4-naphthoquinone. Reaction R12254. No gene is listed for this step.
(9) 2-Carboxy-1,4-naphthoquinone + Phytyl diphosphate <=> 2-Phytyl-1,4-naphthoquinone. Phytyl diphosphate + 2-Carboxy-1,4-naphthoquinone <=> 2-Phytyl-1,4-naphthoquinone + Diphosphate + CO2 (R12255, EC 2.5.1.130). Catalysed by 2-carboxy-1,4-naphthoquinone phytyltransferase: 109349268.
(10) 2-Phytyl-1,4-naphthoquinone <=> Demethylphylloquinol. 2-Phytyl-1,4-naphthoquinone + NADPH + H+ <=> Demethylphylloquinol + NADP+ (R11061, EC 1.6.5.12). Catalysed by demethylphylloquinone reductase: 109358669.
(11) Demethylphylloquinol <=> Phylloquinol. Demethylphylloquinol + S-Adenosyl-L-methionine <=> Phylloquinol + S-Adenosyl-L-homocysteine (R04994, EC 2.1.1.329). Catalysed by demethylphylloquinol methyltransferase: 109333461.

Riboflavin biosynthesis, plants and bacteria, GTP => riboflavin/FMN/FAD (module M00125, complete in this genome):
(1) GTP <=> 2,5-Diamino-6-(5-phospho-D-ribosylamino)pyrimidin-4(3H)-one. GTP + 4 H2O <=> Formate + 2,5-Diamino-6-(5-phospho-D-ribosylamino)pyrimidin-4(3H)-one + 2 Orthophosphate (R00425, EC 3.5.4.25). Catalysed by 3,4-dihydroxy 2-butanone 4-phosphate synthase / GTP cyclohydrolase II: 109334642, 109349267, 109358250.
(2) 2,5-Diamino-6-(5-phospho-D-ribosylamino)pyrimidin-4(3H)-one <=> 5-Amino-6-(5'-phosphoribosylamino)uracil. 2,5-Diamino-6-(5-phospho-D-ribosylamino)pyrimidin-4(3H)-one + H2O <=> 5-Amino-6-(5'-phosphoribosylamino)uracil + Ammonia (R03459, EC 3.5.4.26). Catalysed by diaminohydroxyphosphoribosylaminopyrimidine deaminase / 5-amino-6-(5-phosphoribosylamino)uracil reductase: 109331932, 109357182.
(3) 5-Amino-6-(5'-phosphoribosylamino)uracil <=> 5-Amino-6-(5'-phospho-D-ribitylamino)uracil. 5-Amino-6-(5'-phospho-D-ribitylamino)uracil + NADP+ <=> 5-Amino-6-(5'-phosphoribosylamino)uracil + NADPH + H+ (R03458, EC 1.1.1.193). Catalysed by diaminohydroxyphosphoribosylaminopyrimidine deaminase / 5-amino-6-(5-phosphoribosylamino)uracil reductase: 109331932, 109357182.
(4) 5-Amino-6-(5'-phospho-D-ribitylamino)uracil <=> 5-Amino-6-(1-D-ribitylamino)uracil. 5-Amino-6-(5'-phospho-D-ribitylamino)uracil + H2O <=> 5-Amino-6-(1-D-ribitylamino)uracil + Orthophosphate (R07280, EC 3.1.3.104). Catalysed by FMN hydrolase / 5-amino-6-(5-phospho-D-ribitylamino)uracil phosphatase: 109359336; 5-amino-6-(5-phospho-D-ribitylamino)uracil phosphatase: 109332989, 109349963.
(5) New starting compound: D-Ribulose 5-phosphate <=> L-3,4-Dihydroxybutan-2-one 4-phosphate. D-Ribulose 5-phosphate <=> L-3,4-Dihydroxybutan-2-one 4-phosphate + Formate (R07281, EC 4.1.99.12). Catalysed by 3,4-dihydroxy 2-butanone 4-phosphate synthase / GTP cyclohydrolase II: 109334642, 109349267, 109358250.
(6) 5-Amino-6-(1-D-ribitylamino)uracil + L-3,4-Dihydroxybutan-2-one 4-phosphate <=> 6,7-Dimethyl-8-(D-ribityl)lumazine. 5-Amino-6-(1-D-ribitylamino)uracil + L-3,4-Dihydroxybutan-2-one 4-phosphate <=> 6,7-Dimethyl-8-(D-ribityl)lumazine + 2 H2O + Orthophosphate (R04457, EC 2.5.1.78). Catalysed by 6,7-dimethyl-8-ribityllumazine synthase: 109340117, 109351090.
(7) 6,7-Dimethyl-8-(D-ribityl)lumazine <=> Riboflavin. 2 6,7-Dimethyl-8-(D-ribityl)lumazine <=> Riboflavin + 5-Amino-6-(1-D-ribitylamino)uracil (R00066, EC 2.5.1.9). Catalysed by riboflavin synthase: 109351831.
(8) Riboflavin <=> FMN. ATP + Riboflavin <=> ADP + FMN (R00549, EC 2.7.1.26). Catalysed by riboflavin kinase / FMN hydrolase: 109338631, 109338859, 109339004.
(9) FMN <=> FAD. ATP + FMN <=> Diphosphate + FAD (R00161, EC 2.7.7.2). Catalysed by FAD synthetase: 109346533.

Leucine degradation, leucine => acetoacetate + acetyl-CoA (module M00036, complete in this genome):
(1) L-Leucine <=> 4-Methyl-2-oxopentanoate. L-Leucine + 2-Oxoglutarate <=> 4-Methyl-2-oxopentanoate + L-Glutamate (R01090, EC 2.6.1.42). Catalysed by branched-chain amino acid aminotransferase: 109330559, 109330814, 109332385, 109333377, 109343839.
(2) 4-Methyl-2-oxopentanoate + Enzyme N6-(lipoyl)lysine => [Dihydrolipoyllysine-residue (2-methylpropanoyl)transferase] S-(3-methylbutanoyl)dihydrolipoyllysine. 4-Methyl-2-oxopentanoate + Thiamin diphosphate <=> 3-Methyl-1-hydroxybutyl-ThPP + CO2 (R07601, EC 1.2.4.4). Catalysed by 2-oxoisovalerate dehydrogenase E1 component subunit alpha: 109327092, 109328572; 2-oxoisovalerate dehydrogenase E1 component subunit beta: 109351461. Then: 3-Methyl-1-hydroxybutyl-ThPP + Enzyme N6-(lipoyl)lysine <=> [Dihydrolipoyllysine-residue (2-methylpropanoyl)transferase] S-(3-methylbutanoyl)dihydrolipoyllysine + Thiamin diphosphate (R07602, EC 1.2.4.4). Catalysed by 2-oxoisovalerate dehydrogenase E1 component subunit alpha: 109327092, 109328572; 2-oxoisovalerate dehydrogenase E1 component subunit beta: 109351461.
(3) [Dihydrolipoyllysine-residue (2-methylpropanoyl)transferase] S-(3-methylbutanoyl)dihydrolipoyllysine <=> 3-Methylbutanoyl-CoA + Enzyme N6-(dihydrolipoyl)lysine. 3-Methylbutanoyl-CoA + Enzyme N6-(dihydrolipoyl)lysine <=> CoA + [Dihydrolipoyllysine-residue (2-methylpropanoyl)transferase] S-(3-methylbutanoyl)dihydrolipoyllysine (R04097, EC 2.3.1.168). Catalysed by 2-oxoisovalerate dehydrogenase E2 component (dihydrolipoyl transacylase): 109353307.
(4) Enzyme N6-(dihydrolipoyl)lysine <=> Enzyme N6-(lipoyl)lysine. Reaction R07618 (109329783, 109356808, 109362509, 109362779), as in step 6 of module M00009.
(5) From the product of step 3: 3-Methylbutanoyl-CoA <=> 3-Methylcrotonyl-CoA. 3-Methylbutanoyl-CoA + FAD <=> 3-Methylcrotonyl-CoA + FADH2 (R04095, EC 1.3.8.4, 1.3.8.7). Catalysed by acyl-CoA dehydrogenase: 109334768, 109345206; isovaleryl-CoA dehydrogenase: 109325612, 109351640.
(6) 3-Methylcrotonyl-CoA <=> 3-Methylglutaconyl-CoA. ATP + 3-Methylcrotonyl-CoA + HCO3- <=> ADP + Orthophosphate + 3-Methylglutaconyl-CoA (R04138, EC 6.4.1.4). Catalysed by 3-methylcrotonyl-CoA carboxylase alpha subunit: 109346652; 3-methylcrotonyl-CoA carboxylase beta subunit: 109332812.
(7) 3-Methylglutaconyl-CoA <=> (S)-3-Hydroxy-3-methylglutaryl-CoA. (S)-3-Hydroxy-3-methylglutaryl-CoA <=> 3-Methylglutaconyl-CoA + H2O (R02085, EC 4.2.1.18). Catalysed by methylglutaconyl-CoA hydratase: 109349629.
(8) (S)-3-Hydroxy-3-methylglutaryl-CoA <=> Acetoacetate. (S)-3-Hydroxy-3-methylglutaryl-CoA <=> Acetyl-CoA + Acetoacetate (R01360, EC 4.1.3.4). Catalysed by hydroxymethylglutaryl-CoA lyase: 109339146, 109343306, 109356822.

Gluconeogenesis, oxaloacetate => fructose-6P (module M00003, complete in this genome):
(1) Oxaloacetate <=> Phosphoenolpyruvate. ATP + Oxaloacetate <=> ADP + Phosphoenolpyruvate + CO2 (R00341, EC 4.1.1.49). Catalysed by phosphoenolpyruvate carboxykinase (ATP): 109328764, 109330583, 109332315, 109349107, 109350533.
(2) Phosphoenolpyruvate <=> 2-Phospho-D-glycerate. Reaction R00658 (109328491, 109334714, 109342142, 109348346, 109352080, 109354891, 109355866), as in step 9 of module M00001.
(3) 2-Phospho-D-glycerate <=> 3-Phospho-D-glycerate. Reaction R01518 (109326745, 109328329, 109362445, 109335625, 109359501, 109332239, 109340145), as in step 8 of module M00001.
(4) 3-Phospho-D-glycerate <=> 3-Phospho-D-glyceroyl phosphate. Reaction R01512 (109334704, 109347421, 109347994, 109347997, 109356703), as in step 7 of module M00001.
(5) 3-Phospho-D-glyceroyl phosphate <=> D-Glyceraldehyde 3-phosphate. Reaction R01061 (109326962, 109340751, 109341513, 109344140, 109347993, 109357807), as in step 6 of module M00001. Alternatively: Reaction R01063 (109335833, 109344011, 109347482, 109352140, 109358522), as in step 6 of module M00001.
(6) D-Glyceraldehyde 3-phosphate <=> Glycerone phosphate. Reaction R01015 (109334613, 109342719, 109351077, 109356080), as in step 5 of module M00001.
(7) Glycerone phosphate + D-Glyceraldehyde 3-phosphate <=> D-Fructose 1,6-bisphosphate. Reaction R01068 (109325125, 109334555, 109338701, 109341589, 109346369, 109347526, 109348338, 109353231, 109353639, 109355486, 109356866, 109360234), as in step 4 of module M00001.
(8) D-Fructose 1,6-bisphosphate <=> D-Fructose 6-phosphate. D-Fructose 1,6-bisphosphate + H2O <=> D-Fructose 6-phosphate + Orthophosphate (R00762, EC 3.1.3.11). Catalysed by fructose-1,6-bisphosphatase I: 109329109, 109332848, 109334324, 109352287, 109360752.

Methionine biosynthesis, aspartate => homoserine => methionine (module M00017, complete in this genome):
(1) L-Aspartate <=> 4-Phospho-L-aspartate. ATP + L-Aspartate <=> ADP + 4-Phospho-L-aspartate (R00480, EC 2.7.2.4). Catalysed by aspartate kinase: 109335727, 109338151, 109347487; bifunctional aspartokinase / homoserine dehydrogenase 1: 109339618, 109340376.
(2) 4-Phospho-L-aspartate <=> L-Aspartate 4-semialdehyde. L-Aspartate 4-semialdehyde + Orthophosphate + NADP+ <=> 4-Phospho-L-aspartate + NADPH + H+ (R02291, EC 1.2.1.11). Catalysed by aspartate-semialdehyde dehydrogenase: 109330580, 109333390, 109349721.
(3) L-Aspartate 4-semialdehyde <=> L-Homoserine. L-Homoserine + NAD+ <=> L-Aspartate 4-semialdehyde + NADH + H+ (R01773, EC 1.1.1.3). Catalysed by bifunctional aspartokinase / homoserine dehydrogenase 1: 109339618, 109340376. Alternatively: L-Homoserine + NADP+ <=> L-Aspartate 4-semialdehyde + NADPH + H+ (R01775, EC 1.1.1.3). Catalysed by bifunctional aspartokinase / homoserine dehydrogenase 1: 109339618, 109340376.
(4) L-Homoserine <=> O-Succinyl-L-homoserine. Reaction R01777. No gene is listed for this step.
(5) O-Succinyl-L-homoserine <=> L-Cystathionine. O-Succinyl-L-homoserine + L-Cysteine <=> L-Cystathionine + Succinate (R03260, EC 2.5.1.48). Catalysed by cystathionine gamma-synthase: 109336012.
(6) From the product of step 3: L-Homoserine <=> O-Phospho-L-homoserine. ATP + L-Homoserine <=> ADP + O-Phospho-L-homoserine (R01771, EC 2.7.1.39). Catalysed by homoserine kinase: 109350687.
(7) O-Phospho-L-homoserine <=> L-Cystathionine. O-Phospho-L-homoserine + L-Cysteine <=> L-Cystathionine + Orthophosphate (R13363, EC 2.5.1.160). Catalysed by plant cystathionine gamma-synthase: 109336012.
(8) L-Cystathionine <=> L-Homocysteine. L-Cystathionine + H2O <=> L-Homocysteine + Ammonia + Pyruvate (R01286, EC 4.4.1.13). Catalysed by cysteine-S-conjugate beta-lyase: 109333901, 109347093, 109348181.
(9) L-Homocysteine <=> L-Methionine. 5-Methyltetrahydropteroyltri-L-glutamate + L-Homocysteine <=> Tetrahydropteroyltri-L-glutamate + L-Methionine (R04405, EC 2.1.1.14). Catalysed by 5-methyltetrahydropteroyltriglutamate--homocysteine methyltransferase: 109331323, 109336553, 109347459, 109347503, 109350072, 109358313.

C5 isoprenoid biosynthesis, non-mevalonate pathway (module M00096, complete in this genome):
(1) D-Glyceraldehyde 3-phosphate + Pyruvate <=> 1-Deoxy-D-xylulose 5-phosphate. Pyruvate + D-Glyceraldehyde 3-phosphate <=> 1-Deoxy-D-xylulose 5-phosphate + CO2 (R05636, EC 2.2.1.7). Catalysed by 1-deoxy-D-xylulose-5-phosphate synthase: 109329980, 109331383, 109333070, 109333071, 109342672, 109343717, 109349130, 109353068.
(2) 1-Deoxy-D-xylulose 5-phosphate <=> 2-C-Methyl-D-erythritol 4-phosphate. 2-C-Methyl-D-erythritol 4-phosphate + NADP+ <=> 1-Deoxy-D-xylulose 5-phosphate + NADPH + H+ (R05688, EC 1.1.1.267). Catalysed by 1-deoxy-D-xylulose-5-phosphate reductoisomerase: 109351900, 109357425, 109362493, 109362650.
(3) 2-C-Methyl-D-erythritol 4-phosphate <=> 4-(Cytidine 5'-diphospho)-2-C-methyl-D-erythritol. 2-C-Methyl-D-erythritol 4-phosphate + CTP <=> 4-(Cytidine 5'-diphospho)-2-C-methyl-D-erythritol + Diphosphate (R05633, EC 2.7.7.60). Catalysed by 2-C-methyl-D-erythritol 4-phosphate cytidylyltransferase: 109362150.
(4) 4-(Cytidine 5'-diphospho)-2-C-methyl-D-erythritol <=> 2-Phospho-4-(cytidine 5'-diphospho)-2-C-methyl-D-erythritol. 4-(Cytidine 5'-diphospho)-2-C-methyl-D-erythritol + ATP <=> 2-Phospho-4-(cytidine 5'-diphospho)-2-C-methyl-D-erythritol + ADP (R05634, EC 2.7.1.148). Catalysed by 4-diphosphocytidyl-2-C-methyl-D-erythritol kinase: 109328894, 109346032.
(5) 2-Phospho-4-(cytidine 5'-diphospho)-2-C-methyl-D-erythritol <=> 2-C-Methyl-D-erythritol 2,4-cyclodiphosphate. 2-Phospho-4-(cytidine 5'-diphospho)-2-C-methyl-D-erythritol <=> 2-C-Methyl-D-erythritol 2,4-cyclodiphosphate + CMP (R05637, EC 4.6.1.12). Catalysed by 2-C-methyl-D-erythritol 2,4-cyclodiphosphate synthase: 109331545.
(6) 2-C-Methyl-D-erythritol 2,4-cyclodiphosphate <=> 1-Hydroxy-2-methyl-2-butenyl 4-diphosphate. 2-C-Methyl-D-erythritol 2,4-cyclodiphosphate + 2 Reduced ferredoxin <=> 1-Hydroxy-2-methyl-2-butenyl 4-diphosphate + H2O + 2 Oxidized ferredoxin (R08689, EC 1.17.7.1). Catalysed by (E)-4-hydroxy-3-methylbut-2-enyl-diphosphate synthase: 109351023, 109351646, 109358675. Alternatively: 1-Hydroxy-2-methyl-2-butenyl 4-diphosphate + H2O + Oxidized flavodoxin <=> 2-C-Methyl-D-erythritol 2,4-cyclodiphosphate + Reduced flavodoxin (R10859, EC 1.17.7.3). Catalysed by (E)-4-hydroxy-3-methylbut-2-enyl-diphosphate synthase: 109351023, 109351646, 109358675.
(7) 1-Hydroxy-2-methyl-2-butenyl 4-diphosphate <=> Isopentenyl diphosphate. 1-Hydroxy-2-methyl-2-butenyl 4-diphosphate + 2 Reduced ferredoxin + 2 H+ <=> Isopentenyl diphosphate + 2 Oxidized ferredoxin + H2O (R05884, EC 1.17.7.4). Catalysed by 4-hydroxy-3-methylbut-2-en-1-yl diphosphate reductase: 109325339, 109351515.
(8) Isopentenyl diphosphate <=> Dimethylallyl diphosphate (R01123, EC 5.3.3.2). Catalysed by isopentenyl-diphosphate Delta-isomerase: 109326898, 109334991, 109338440, 109338681, 109345372, 109352661, 109356273.

Lysine biosynthesis, DAP aminotransferase pathway, aspartate => lysine (module M00527, complete in this genome):
(1) L-Aspartate <=> 4-Phospho-L-aspartate. Reaction R00480 (109335727, 109338151, 109347487, 109339618, 109340376), as in step 1 of module M00017.
(2) 4-Phospho-L-aspartate <=> L-Aspartate 4-semialdehyde. Reaction R02291 (109330580, 109333390, 109349721), as in step 2 of module M00017.
(3) L-Aspartate 4-semialdehyde <=> (2S,4S)-4-Hydroxy-2,3,4,5-tetrahydrodipicolinate. L-Aspartate 4-semialdehyde + Pyruvate <=> (2S,4S)-4-Hydroxy-2,3,4,5-tetrahydrodipicolinate + H2O (R10147, EC 4.3.3.7). Catalysed by 4-hydroxy-tetrahydrodipicolinate synthase: 109325285, 109325286, 109338664, 109348036, 109350518.
(4) (2S,4S)-4-Hydroxy-2,3,4,5-tetrahydrodipicolinate <=> 2,3,4,5-Tetrahydrodipicolinate. 2,3,4,5-Tetrahydrodipicolinate + NAD+ + H2O <=> (2S,4S)-4-Hydroxy-2,3,4,5-tetrahydrodipicolinate + NADH + H+ (R04198, EC 1.17.1.8). Catalysed by 4-hydroxy-tetrahydrodipicolinate reductase: 109355895, 109359974. Alternatively: 2,3,4,5-Tetrahydrodipicolinate + NADP+ + H2O <=> (2S,4S)-4-Hydroxy-2,3,4,5-tetrahydrodipicolinate + NADPH + H+ (R04199, EC 1.17.1.8). Catalysed by 4-hydroxy-tetrahydrodipicolinate reductase: 109355895, 109359974.
(5) 2,3,4,5-Tetrahydrodipicolinate <=> LL-2,6-Diaminoheptanedioate. LL-2,6-Diaminoheptanedioate + 2-Oxoglutarate <=> 2,3,4,5-Tetrahydrodipicolinate + L-Glutamate + H2O (R07613, EC 2.6.1.83). Catalysed by LL-diaminopimelate aminotransferase: 109330293, 109331356, 109332967, 109341666, 109349302, 109349303.
(6) LL-2,6-Diaminoheptanedioate <=> meso-2,6-Diaminoheptanedioate (R02735, EC 5.1.1.7). Catalysed by diaminopimelate epimerase: 109348414.
